One subsystem of Path2Models BMID000000140795, a genome-scale metabolic model of Pseudomonas mendocina (strain ymp): 34 reactions and 50 genes.
The model assigns no subsystems; reactions are grouped by the KEGG pathway of their KEGG reaction, so a group may be only a fragment of its pathway. Arrows are two-way because the pipeline did not curate directions.

reaction | equation | compartment | EC | gene rule | PMID
UDP-glucose 4-epimerase | UDP-D-glucose(2-) <=> UDP-alpha-D-galactose | intracellular | 5.1.3.2 | Pmen_0076 or Pmen_2339 or Pmen_3874 or MetaCyc_GHR6_2379_MONOMER | -
UDP-glucose:alpha-D-galactose-1-phosphate uridylyltransferase | alpha-D-galactose 1-phosphate(2-) + UDP-D-glucose(2-) <=> alpha-D-glucose 1-phosphate(2-) + UDP-alpha-D-galactose | intracellular | 2.7.7.12 | - | -
alpha-D-Glucose 1-phosphate 1,6-phosphomutase | alpha-D-glucose 6-phosphate(2-) <=> alpha-D-glucose 1-phosphate(2-) | intracellular | 5.4.2.10, 5.4.2.2, 5.4.2.5, 5.4.2.6, 5.4.2.8 | Pmen_4379 or MetaCyc_GHR6_4454_MONOMER | -
UTP:alpha-D-glucose-1-phosphate uridylyltransferase | H(+) + diphosphate(3-) + UDP-D-glucose(2-) <=> H(+) + UTP (3-) + alpha-D-glucose 1-phosphate(2-) | intracellular | 2.7.7.9 | Pmen_2353 or MetaCyc_GHR6_2347_MONOMER or MetaCyc_GHR6_2393_MONOMER | -
ATP:alpha-D-glucose-1-phosphate adenylyltransferase | H(+) + ATP + alpha-D-glucose 1-phosphate(2-) <=> diphosphate(3-) + ADP-D-glucose | intracellular | 2.7.7.27 | - | -
GTP:alpha-D-mannose-1-phosphate guanylyltransferase | H(+) + GTP + alpha-D-mannose 1-phosphate(2-) <=> diphosphate(3-) + GDP-alpha-D-mannose | intracellular | 2.7.7.13 | Pmen_1020 or Pmen_1677 or Pmen_4287 or MetaCyc_GHR6_1698_MONOMER | -
GDP-D-mannose:NAD+ 6-oxidoreductase | H2O + 2 NAD(+) + GDP-alpha-D-mannose <=> 3 H(+) + 2 NADH(2-) + GDP-D-mannuronate | intracellular | 1.1.1.132 | Pmen_1031 or Pmen_1678 or MetaCyc_GHR6_1881_MONOMER or MetaCyc_GHR6_1041_MONOMER or MetaCyc_GHR6_1699_MONOMER | -
UDP-glucose:NAD+ 6-oxidoreductase | H2O + UDP-D-glucose(2-) + 2 NAD(+) <=> 3 H(+) + 2 NADH(2-) + UDP-alpha-D-glucuronate(3-) | intracellular | 1.1.1.22 | Pmen_2354 or MetaCyc_GHR6_1881_MONOMER or MetaCyc_GHR6_2394_MONOMER | -
UDP-N-acetylmuramate:NADP+ oxidoreductase | H(+) + NADH(2-) + UDP-N-acetyl-3-O-(1-carboxylatovinyl)-alpha-D-glucosamine <=> UDP-N-acetyl-alpha-D-muramate + NAD(+) | intracellular | 1.1.1.158 | Pmen_1618 | -
UDP-N-acetyl-D-glucosamine:NAD+ 6-oxidoreductase | H2O + UDP-N-acetyl-alpha-D-glucosamine(2-) + 2 NAD(+) <=> 3 H(+) + 2 NADH(2-) + UDP-N-2-acetamido-2-deoxy-alpha-D-glucuronate | intracellular | 1.1.1.136 | Pmen_1857 | -
UDP-N-acetyl-2-amino-2-deoxy-alpha-D-glucuronate:NAD+ 3-oxidoreductase | H(+) + NADH(2-) + UDP-2-acetamido-2-deoxy-alpha-D-ribo-hex-3-uluronate <=> UDP-N-2-acetamido-2-deoxy-alpha-D-glucuronate + NAD(+) | intracellular | 1.1.1.-, 1.1.1.335 | Pmen_1858 | -
CDP-4-dehydro-3,6-dideoxy-D-glucose:NAD+ 3-oxydoreductase | H(+) + NADH(2-) + CDP-4-dehydro-6-deoxy-D-glucose(2-) <=> CDP-4-dehydro-3,6-dideoxy-D-glucose(2-) + H2O + NAD(+) | intracellular | 1.17.1.1 | Pmen_0311 | -
CDP-4-dehydro-3,6-dideoxy-D-glucose:NADP+ 3-oxydoreductase | H(+) + CDP-4-dehydro-6-deoxy-D-glucose(2-) + NADPH <=> CDP-4-dehydro-3,6-dideoxy-D-glucose(2-) + H2O + NADP(+) | intracellular | 1.17.1.1 | Pmen_0311 | -
UDP-N-acetylmuramate:NADP+ oxidoreductase | H(+) + UDP-N-acetyl-3-O-(1-carboxylatovinyl)-alpha-D-glucosamine + NADPH <=> NADP(+) + UDP-N-acetyl-alpha-D-muramate | intracellular | 1.1.1.158 | Pmen_1618 or MetaCyc_GHR6_1638_MONOMER | -
GDP:D-mannose-1-phosphate guanylyltransferase | H(+) + GDP-alpha-D-mannose + phosphate <=> H(+) + GDP(2-) + alpha-D-mannose 1-phosphate(2-) | intracellular | 2.7.7.22 | Pmen_1020 or Pmen_1677 or Pmen_4287 or MetaCyc_GHR6_1030_MONOMER or MetaCyc_GHR6_1698_MONOMER or MetaCyc_GHR6_4362_MONOMER | -
D-mannose 6-phosphate 1,6-phosphomutase | alpha-D-mannose 1-phosphate(2-) <=> D-mannopyranose 6-phosphate(2-) | intracellular | 5.4.2.8 | Pmen_4379 or MetaCyc_GHR6_4454_MONOMER | -
D-mannose-6-phosphate aldose-ketose-isomerase | beta-D-fructofuranose 6-phosphate(2-) <=> D-mannopyranose 6-phosphate(2-) | intracellular | 5.3.1.8 | Pmen_1020 or Pmen_1677 or MetaCyc_GHR6_1698_MONOMER | -
UTP:N-acetyl-alpha-D-glucosamine-1-phosphate uridylyltransferase | H(+) + diphosphate(3-) + UDP-N-acetyl-alpha-D-glucosamine(2-) <=> H(+) + UTP (3-) + N-acetyl-alpha-D-glucosamine 1-phosphate(2-) | intracellular | 2.7.7.23 | Pmen_4605 or MetaCyc_GHR6_4685_MONOMER | -
Acetyl-CoA:D-glucosamine-1-phosphate N-acetyltransferase | H(+) + CoA + N-acetyl-alpha-D-glucosamine 1-phosphate(2-) <=> acetyl-CoA(4-) + alpha-D-glucosamine 1-phosphate(1-) | intracellular | 2.3.1.157 | Pmen_4605 or MetaCyc_GHR6_4685_MONOMER | -
acetyl-CoA:UDP-2-acetamido-3-amino-2,3-dideoxy-alpha-D-glucuronate 3-N-acetyltransferase | H(+) + CoA + UDP-2,3-diacetamido-2,3-dideoxy-alpha-D-glucuronate <=> acetyl-CoA(4-) + UDP-2-acetamido-3-amino-2,3-dideoxy-alpha-D-glucuronate | intracellular | 2.3.1.201, 2.3.1.- | Pmen_1859 | -
UDP-2-acetamido-3-amino-2,3-dideoxy-alpha-D-glucuronate:2-oxoglutarate aminotransferase | 2-oxoglutarate + UDP-2-acetamido-3-amino-2,3-dideoxy-alpha-D-glucuronate <=> UDP-2-acetamido-2-deoxy-alpha-D-ribo-hex-3-uluronate + L-glutamate | intracellular | 2.6.1.-, 2.6.1.98 | Pmen_1860 | -
L-glutamine:D-fructose-6-phosphate isomerase (deaminating) | L-glutamine zwitterion + beta-D-fructofuranose 6-phosphate(2-) <=> 2-ammonio-2-deoxy-D-glucopyranose 6-phosphate(1-) + L-glutamate | intracellular | 2.6.1.16 | Pmen_4602 or Pmen_0790 or MetaCyc_GHR6_4682_MONOMER | -
D-Glucosamine 1-phosphate 1,6-phosphomutase | alpha-D-glucosamine 1-phosphate(1-) <=> 2-ammonio-2-deoxy-D-glucopyranose 6-phosphate(1-) | intracellular | 5.4.2.10, 5.4.2.2 | Pmen_3613 or MetaCyc_GHR6_3676_MONOMER | -
D-glucosamine-6-phosphate aminohydrolase (ketol isomerizing) | H2O + 2-ammonio-2-deoxy-D-glucopyranose 6-phosphate(1-) <=> NH4(+) + beta-D-fructofuranose 6-phosphate(2-) | intracellular | 3.5.99.6 | Pmen_0790 or Pmen_4602 | -
alpha-D-Glucose 6-phosphate ketol-isomerase | beta-D-fructofuranose 6-phosphate(2-) <=> alpha-D-glucose 6-phosphate(2-) | intracellular | 5.3.1.9 | Pmen_3594 or MetaCyc_GHR6_3655_MONOMER | -
ATP:alpha-D-glucose 6-phosphotransferase | H(+) + alpha-D-glucose 6-phosphate(2-) + ADP <=> ATP + alpha-D-glucose | intracellular | 2.7.1.1, 2.7.1.2 | Pmen_1147 | -
Polyphosphate:D-glucose 6-phosphotransferase | an oligophosphate + alpha-D-glucose <=> an oligophosphate + alpha-D-glucose 6-phosphate(2-) | intracellular | 2.7.1.63 | Pmen_1147 | -
ATP:D-fructose 6-phosphotransferase | H(+) + ADP + beta-D-fructofuranose 6-phosphate(2-) <=> beta-D-fructofuranose + ATP | intracellular | 2.7.1.1, 2.7.1.4 | Pmen_4474 | -
UDP-N-acetyl-D-glucosamine 2-epimerase | H2O + UDP-N-acetyl-alpha-D-glucosamine(2-) <=> H(+) + UDP + N-acetyl-alpha-D-mannosamine | intracellular | 3.2.1.-, 3.2.1.183, 5.1.3.14 | Pmen_1709 or Pmen_1873 | -
UDP-N-acetyl-D-glucosamine 2-epimerase | UDP-N-acetyl-alpha-D-glucosamine(2-) <=> UDP-N-acetyl-alpha-D-mannosamine | intracellular | 5.1.3.14 | Pmen_1709 or Pmen_1873 or MetaCyc_GHR6_1730_MONOMER or MetaCyc_GHR6_1897_MONOMER | -
Phosphoenolpyruvate:UDP-N-acetyl-D-glucosamine 1-carboxyvinyl-transferase | UDP-N-acetyl-alpha-D-glucosamine(2-) + phosphoenolpyruvate <=> UDP-N-acetyl-3-O-(1-carboxylatovinyl)-alpha-D-glucosamine + phosphate | intracellular | 2.5.1.7 | Pmen_0882 or MetaCyc_GHR6_886_MONOMER | -
chitobiose N-acetylglucosaminohydrolase | N,N'-diacetylchitobiose + H2O <=> 2 N-acetyl-D-glucosamine | intracellular | 3.2.1.52 | Pmen_1590 or MetaCyc_GHR6_1610_MONOMER | -
Chitin amidohydrolase | H2O + chitin <=> acetate + chitosan | intracellular | 3.5.1.41 | Pmen_2758 or MetaCyc_GHR6_2809_MONOMER | -
N-acetylmuramate 6-phosphate hydro-lyase (N-acetyl-D-glucosamine 6-phosphate forming) | (R)-lactate + N-acetyl-D-glucosamine 6-phosphate <=> N-acetyl-beta-muramate 6-phosphate + H2O | intracellular | 4.2.1.126 | - | -

Subsystem: Amino sugar and nucleotide sugar metabolism